De Novo Triacylglycerol Biosynthesis TG(14:1(9Z)/18:3(6Z,9Z,12Z)/18:1(11Z)) (SMP0135119)

Organism: Mus musculus
Category: Metabolite Pathway / Metabolic

Description:
A triglyceride (TG, triacylglycerol, TAG, or triacylglyceride) is an ester derived from glycerol and three fatty acids. Triglycerides are the main constituents of body fat in humans and other animals, as well as vegetable fat. They are also present in the blood to enable the bidirectional transference of adipose fat and blood glucose from the liver, and are a major component of human skin oils. (Wikipedia) De novo biosynthesis of triglycerides is also known as the phosphatidic acid pathway, and it is mainly associated with the liver and adipose tissue. All membrane-localized enzymes are coloured dark green in the image. First, dihydroxyacetone phosphate (or glycerone phosphate) from glycolysis is used by the cytosolic enzyme glycerol-3-phosphate dehydrogenase [NAD(+)] to synthesize sn-glycerol 3-phosphate. Second, the mitochondrial outer membrane enzyme glycerol-3-phosphate acyltransferase esterifies an acyl-group to the sn-1 position of sn-glycerol 3-phosphate to form 1-acyl-sn-glycerol 3-phosphate (lysophosphatidic acid or LPA). The next three steps are localized to the endoplasmic reticulum membrane. The enzyme 1-acyl-sn-glycerol-3-phosphate acyltransferase converts LPA into phosphatidic acid (1,2-diacyl-sn-glycerol 3-phosphate) by esterifying an acyl-group to the sn-2 position of the glycerol backbone. Next, magnesium-dependent phosphatidate phosphatase catalyzes the conversion of phosphatidic acid into diacylglycerol. Last, the enzyme diacylglycerol O-acyltransferase synthesizes triacylglycerol from diacylglycerol and a fatty acyl-CoA.

Proteins:
Glycerol-3-phosphate dehydrogenase [NAD(+)], cytoplasmic (Gpd1, P13707); Glycerol-3-phosphate dehydrogenase [NAD(+)], cytoplasmic (Gpd1, Q5DTS5); Glycerol-3-phosphate acyltransferase; 1-acyl-sn-glycerol-3-phosphate acyltransferase

Genes in the diagram:
Gpam, Agpat1, Lpin1, Dgat1

Metabolites:
cis-Vaccenoyl-CoA; Coenzyme A; DG(14:1(9Z)/18:3(6Z,9Z,12Z)/0:0); Dihydroxyacetone phosphate; Glycerol 3-phosphate; Hydrogen Ion; LysoPA(14:1(9Z)/0:0); Myristoleoyl-CoA; NAD; NADH; PA(14:1(9Z)/18:3(6Z,9Z,12Z)); Phosphate; TG(14:1(9Z)/18:3(6Z,9Z,12Z)/18:1(11Z)); Water; γ-Linolenoyl-CoA

Reactions among these elements:
1. Dihydroxyacetone phosphate + NADH => Glycerol 3-phosphate + NAD; catalyst: Glycerol-3-phosphate dehydrogenase [NAD(+)], cytoplasmic (Gpd1)
2. Myristoleoyl-CoA + Glycerol 3-phosphate => Coenzyme A + LysoPA(14:1(9Z)/0:0); catalyst: Glycerol-3-phosphate acyltransferase (Gpam)
3. LysoPA(14:1(9Z)/0:0) + γ-Linolenoyl-CoA => Coenzyme A + PA(14:1(9Z)/18:3(6Z,9Z,12Z)); catalyst: 1-Acyl-sn-glycerol-3-phosphate acyltransferase (Agpat2)
4. PA(14:1(9Z)/18:3(6Z,9Z,12Z)) + Water => DG(14:1(9Z)/18:3(6Z,9Z,12Z)/0:0) + Phosphate; catalyst: Phosphatidate phosphatase (Lpin1)
5. DG(14:1(9Z)/18:3(6Z,9Z,12Z)/0:0) + cis-Vaccenoyl-CoA => TG(14:1(9Z)/18:3(6Z,9Z,12Z)/18:1(11Z)) + Coenzyme A; catalyst: Diacylglycerol O-acyltransferase

References:
PMID 3027100, PMID 3755721, PMID 3015943, PMID 1721057, PMID 16682971, PMID 16141072, PMID 9299423, PMID 14656967, PMID 15367102, PMID 11792863, PMID 11138012, PMID 9789033